Glycerophospholipid metabolism in Streptococcus suis (strain P1/7)
Subsystem of Path2Models BMID000000141816, a genome-scale metabolic model of Streptococcus suis (strain P1/7). It holds 15 reactions and 19 genes.
The model assigns no subsystems; reactions are grouped by the KEGG pathway of their KEGG reaction, so a group may be only a fragment of its pathway. Arrows are two-way because the pipeline did not curate directions.

reaction | equation | compartment | EC | gene rule | PMID
MNXR2803_i: sn-Glycero-3-phosphoethanolamine glycerophosphohydrolase | H2O + sn-glycero-3-phosphoethanolamine zwitterion <-> H(+) + ethanolamine + sn-glycerol 3-phosphate(2-) | intracellular | 3.1.4.2, 3.1.4.46 | SSU0183 | -
MNXR6027_i: acyl-CoA:sn-glycerol-3-phosphate 1-O-acyltransferase | CoA + 1-acyl-sn-glycerol 3-phosphate <-> acyl-CoA + sn-glycerol 3-phosphate(2-) | intracellular | 2.3.1.15 | SSU0024 or SSU0709 or MetaCyc_GJDS_43_MONOMER or MetaCyc_GJDS_757_MONOMER | -
MNXR7806_i: acyl-CoA:1-acyl-sn-glycerol-3-phosphate 2-O-acyltransferase | a 1,2-diacylglycerol-3-phosphate + CoA <-> 1-acyl-sn-glycerol 3-phosphate + acyl-CoA | intracellular | 2.3.1.51 | SSU0609 | -
MNXR14674_i: sn-Glycerol-3-phosphate:oxygen 2-oxidoreductase | dioxygen + sn-glycerol 3-phosphate(2-) <-> hydrogen peroxide + glycerone phosphate | intracellular | 1.1.3.21 | SSU0676 or MetaCyc_GJDS_724_MONOMER | -
MNXR2438_i: sn-Glycerol-3-phosphate:NAD+ 2-oxidoreductase | H(+) + NADH(2-) + glycerone phosphate <-> sn-glycerol 3-phosphate(2-) + NAD(+) | intracellular | 1.1.1.261, 1.1.1.8, 1.1.1.94 | SSU1827 | -
MNXR2439_i: sn-Glycerol-3-phosphate:NADP+ 2-oxidoreductase | H(+) + NADPH + glycerone phosphate <-> NADP(+) + sn-glycerol 3-phosphate(2-) | intracellular | 1.1.1.261, 1.1.1.94 | SSU1827 or MetaCyc_GJDS_1878_MONOMER | -
MNXR2802_i: sn-Glycero-3-phosphocholine glycerophosphohydrolase | H2O + L-alpha-glycerophosphocholine <-> H(+) + sn-glycerol 3-phosphate(2-) + choline | intracellular | 3.1.4.2, 3.1.4.46 | SSU0183 | -
MNXR1099_i: CDP-diacylglycerol:sn-glycerol-3-phosphate 3-phosphatidyltransferase | H(+) + CMP + 3-(3-sn-phosphatidyl)-sn-glycerol 1-phosphate <-> a CDP-diacylglycerol + sn-glycerol 3-phosphate(2-) | intracellular | 2.7.8.5 | SSU1954 or MetaCyc_GJDS_2007_MONOMER | -
MNXR5890_i: CTP:phosphatidate cytidyltransferase | H(+) + diphosphate(3-) + a CDP-diacylglycerol <-> H(+) + a 1,2-diacylglycerol-3-phosphate + CTP(3-) | intracellular | 2.7.7.41 | SSU1755 or MetaCyc_GJDS_1804_MONOMER | -
MNXR1417_i: ATP:1,2-diacylglycerol 3-phosphotransferase | H(+) + a 1,2-diacylglycerol-3-phosphate + ADP <-> ATP + 1,2-diacyl-sn-glycerol | intracellular | 2.7.1.107 | SSU1226 or MetaCyc_GJDS_3_MONOMER or MetaCyc_GJDS_1273_MONOMER | -
MNXR4097_i: 1,2-diacyl-sn-glycerol 3-phosphate phosphohydrolase | 1,2-diacyl-sn-glycerol + phosphate <-> a 1,2-diacylglycerol-3-phosphate + H2O | intracellular | 3.1.3.4, 3.1.3.81 | SSU1226 | -
MNXR61271_i: CTP:1,2-diacyl-sn-glycerol 3-phosphotransferase | H(+) + a 1,2-diacylglycerol-3-phosphate + CDP <-> 1,2-diacyl-sn-glycerol + CTP(3-) | intracellular | 2.7.1.174 | SSU1226 | -
MNXR59314_i: CDP-diacylglycerol:phosphatidylglycerol 3-phosphatidyltransferase | H(+) + CMP + a cardiolipin <-> a CDP-diacylglycerol + sn-glycerol 3-phosphate(2-) | intracellular | 2.7.8.-, 2.7.8.5 | SSU1142 or MetaCyc_GJDS_1189_MONOMER | -
MNXR56282_i: R07390 | alditol + a cardiolipin <-> 2 sn-glycerol 3-phosphate(2-) | intracellular | 2.7.8.- | SSU1142 or MetaCyc_GJDS_1189_MONOMER | -
MNXR56093_i: Phosphatidylglycerophosphate phosphohydrolase | H2O + 3-(3-sn-phosphatidyl)-sn-glycerol 1-phosphate <-> sn-glycerol 3-phosphate(2-) + phosphate | intracellular | 3.1.3.27 | - | -

Genes: SSU0609, SSU0024, SSU0709, MetaCyc_GJDS_43_MONOMER, MetaCyc_GJDS_757_MONOMER, SSU1226, MetaCyc_GJDS_3_MONOMER, MetaCyc_GJDS_1273_MONOMER, SSU0676, MetaCyc_GJDS_724_MONOMER, SSU0183, SSU1827, MetaCyc_GJDS_1878_MONOMER, SSU1755, MetaCyc_GJDS_1804_MONOMER, SSU1954, MetaCyc_GJDS_2007_MONOMER, SSU1142, MetaCyc_GJDS_1189_MONOMER